One subsystem of Path2Models BMID000000141982, a genome-scale metabolic model of Wolinella succinogenes (strain ATCC 29543 / DSM 1740 / LMG 7466 / NCTC 11488 / FDC 602W): 11 reactions and 8 genes.
The model assigns no subsystems; reactions are grouped by the KEGG pathway of their KEGG reaction, so a group may be only a fragment of its pathway. Arrows are two-way because the pipeline did not curate directions.

reaction | equation | compartment | EC | gene rule | PMID
O3-acetyl-L-serine:hydrogen-sulfide 2-amino-2-carboxyethyltransferase | acetate + L-cysteine zwitterion <-> O-acetyl-L-serine zwitterion + hydrogen sulfide | intracellular | 2.5.1.47, 2.5.1.49, 2.5.1.65, 4.2.99.8 | WS1188 | -
acetyl-CoA:L-serine O-acetyltransferase | CoA + O-acetyl-L-serine zwitterion <-> acetyl-CoA(4-) + L-serine | intracellular | 2.3.1.30 | WS0553 | -
Hydrogen-sulfide:ferredoxin oxidoreductase | 8 H(+) + 3 reduced ferredoxin + HSO(3)(-) <-> 3 oxidized ferredoxin + 3 H2O + hydrogen sulfide | intracellular | 1.8.7.1 | WS1004 | -
hydrogen-sulfide:NADP+ oxidoreductase | 3 H2O + 3 NADP(+) + hydrogen sulfide <-> 3 H(+) + 3 NADPH + HSO(3)(-) | intracellular | 1.8.1.2, 1.8.2.2 | WS1004 | -
adenosine 3',5'-bisphosphate,sulfite:oxidized-thioredoxin oxidoreductase (3'-phosphoadenosine-5'-phosphosulfate -forming) | H(+) + thioredoxin disulfide + adenosine 3',5'-bisphosphate + HSO(3)(-) <-> thioredoxin + 3'-phosphoadenosine-5'-phosphosulfate | intracellular | 1.8.4.8 | WS1010 | -
ATP:adenylylsulfate 3'-phosphotransferase | H(+) + 3'-phosphoadenosine-5'-phosphosulfate + ADP <-> adenosine 5'-phosphosulfate + ATP | intracellular | 2.7.1.25 | WS2182 | -
ATP:sulfate adenylyltransferase | H(+) + ATP + sulfate <-> diphosphate(3-) + adenosine 5'-phosphosulfate | intracellular | 2.7.7.4 | WS1008 or WS1009 or WS1938 | -
3'-Phospho-5'-adenylyl sulfate 3'-phosphohydrolase | H2O + 3'-phosphoadenosine-5'-phosphosulfate <-> adenosine 5'-phosphosulfate + phosphate | intracellular | 3.1.3.7 | WS2182 | -
ADP:sulfate adenylyltransferase | H(+) + sulfate + ADP <-> adenosine 5'-phosphosulfate + phosphate | intracellular | 2.7.7.5 | WS1008 or WS1009 or WS1938 | -
Adenylylsulfate sulfohydrolase | H2O + adenosine 5'-phosphosulfate <-> 2 H(+) + AMP + sulfate | intracellular | 3.6.2.1 | WS1008 or WS1009 or WS1938 | -
hydrogen-sulfide:acceptor oxidoreductase | 3 H2O + hydrogen sulfide + an oxidized electron acceptor <-> 6 H(+) + AH2 + HSO(3)(-) | intracellular | 1.8.99.1 | WS1004 | -

Subsystem: Sulfur metabolism